One subsystem of Path2Models BMID000000141815, a genome-scale metabolic model of Methanothermococcus okinawensis (strain DSM 14208 / JCM 11175 / IH1): 3 reactions and 2 genes.
The model assigns no subsystems; reactions are grouped by the KEGG pathway of their KEGG reaction, so a group may be only a fragment of its pathway. Arrows are two-way because the pipeline did not curate directions.

reaction | equation | compartment | EC | gene rule | PMID
S-adenosylmethioninamine:spermidine 3-aminopropyltransferase | H(+) + 5'-S-methyl-5'-thioadenosine + spermine(4+) ⇌ spermidine(3+) + S-adenosylmethioninaminium | intracellular | 2.5.1.16, 2.5.1.22 | speE | -
S-adenosylmethioninamine:putrescine 3-aminopropyltransferase | H(+) + spermidine(3+) + 5'-S-methyl-5'-thioadenosine ⇌ putrescine + S-adenosylmethioninaminium | intracellular | 2.5.1.16 | speE or MetaCyc_GHB9_1192_MONOMER | -
S-adenosylmethioninamine:cadaverine 3-aminopropyltransferase | H(+) + 5'-S-methyl-5'-thioadenosine + aminopropylcadaverine ⇌ S-adenosylmethioninaminium + cadaverine | intracellular | 2.5.1.16 | speE | -

Genes: speE, MetaCyc_GHB9_1192_MONOMER

Subsystem: Glutathione metabolism